A KEGG organism pathway
Organism: Corynebacterium pseudotuberculosis 3/99-5 (Prokaryotes > Bacteria > Actinomycetota > Corynebacterium)
Projected from a reference pathway through KEGG orthologs, so not all of it need apply to this organism.

Reaction sequence 1
1. L-Glutamate => N-Acetyl-L-glutamate. Acetyl-CoA + L-Glutamate <=> CoA + N-Acetyl-L-glutamate (R00259, EC 2.3.1.1). Catalysed by glutamate N-acetyltransferase / amino-acid N-acetyltransferase: argJ (Cp3995_0965); N-acetylglutamate synthase: Cp3995_1874.
2. N-Acetyl-L-glutamate => N-Acetyl-L-glutamate 5-phosphate. ATP + N-Acetyl-L-glutamate <=> ADP + N-Acetyl-L-glutamate 5-phosphate (R02649, EC 2.7.2.8). Catalysed by acetylglutamate kinase: argB (Cp3995_0967).
3. N-Acetyl-L-glutamate 5-phosphate => N-Acetyl-L-glutamate 5-semialdehyde. N-Acetyl-L-glutamate 5-semialdehyde + Orthophosphate + NADP+ <=> N-Acetyl-L-glutamate 5-phosphate + NADPH + H+ (R03443, EC 1.2.1.38). Catalysed by N-acetyl-gamma-glutamyl-phosphate reductase: argC (Cp3995_0964).
4. N-Acetyl-L-glutamate 5-semialdehyde => N-Acetylornithine. N-Acetylornithine + 2-Oxoglutarate <=> N-Acetyl-L-glutamate 5-semialdehyde + L-Glutamate (R02283, EC 2.6.1.11). Catalysed by acetylornithine/N-succinyldiaminopimelate aminotransferase: argD (Cp3995_0968), argD (Cp3995_0969).
5. N-Acetylornithine <=> L-Ornithine. N-Acetylornithine + L-Glutamate <=> L-Ornithine + N-Acetyl-L-glutamate (R02282, EC 2.3.1.35). Catalysed by glutamate N-acetyltransferase / amino-acid N-acetyltransferase: argJ.

Reaction sequence 2
1. Carbamoyl phosphate + L-Ornithine => L-Citrulline. Carbamoyl phosphate + L-Ornithine <=> Orthophosphate + L-Citrulline (R01398, EC 2.1.3.3). Catalysed by ornithine carbamoyltransferase: argF (Cp3995_0970).
2. L-Citrulline + L-Aspartate => N-(L-Arginino)succinate. ATP + L-Citrulline + L-Aspartate <=> AMP + Diphosphate + N-(L-Arginino)succinate (R01954, EC 6.3.4.5). Catalysed by argininosuccinate synthase: argG (Cp3995_0972).
3. N-(L-Arginino)succinate => L-Arginine + Fumarate. N-(L-Arginino)succinate <=> Fumarate + L-Arginine (R01086, EC 4.3.2.1). Catalysed by argininosuccinate lyase: argH (Cp3995_0973).

Reaction sequence 3 (genes listed for only part of it)
1. Ammonia => L-Glutamine. ATP + L-Glutamate + Ammonia <=> ADP + Orthophosphate + L-Glutamine (R00253, EC 6.3.1.2). Catalysed by glutamine synthetase: glnA (Cp3995_1484), glnA2 (Cp3995_1524).
2. L-Glutamine => Carbamoyl phosphate. 2 ATP + L-Glutamine + HCO3- + H2O <=> 2 ADP + Orthophosphate + L-Glutamate + Carbamoyl phosphate (R00575, EC 6.3.5.5). Catalysed by carbamoyl-phosphate synthase large subunit: carB (Cp3995_1153); carbamoyl-phosphate synthase small subunit: carA (Cp3995_1154).
3. Carbamoyl phosphate => L-Citrulline. Reaction R01398 (argF), as in step 1 of reaction sequence 2.
4. L-Citrulline => N-(L-Arginino)succinate. Reaction R01954 (argG), as in step 2 of reaction sequence 2.
5. N-(L-Arginino)succinate => L-Arginine. Reaction R01086 (argH), as in step 3 of reaction sequence 2.
6. L-Arginine => CO2 + Ammonia. Reaction R13308. No gene is listed for this step.

Further reactions
* L-Glutamate <=> Ammonia. L-Glutamate + NADP+ + H2O <=> 2-Oxoglutarate + Ammonia + NADPH + H+ (R00248, EC 1.4.1.4). Catalysed by glutamate dehydrogenase (NADP+): gdh (Cp3995_1377).
* L-Glutamine => Ammonia. L-Glutamine + H2O <=> L-Glutamate + Ammonia (R00256, EC 3.5.1.2, 6.3.5.5). Catalysed by carbamoyl-phosphate synthase large subunit: carB; carbamoyl-phosphate synthase small subunit: carA; phosphoribosylformylglycinamidine synthase subunit PurQ / glutaminase: purQ (Cp3995_1777).
* Urea => Ammonia + HCO3-. Urea + 2 H2O <=> HCO3- + 2 Ammonia (R13420, EC 3.5.1.5). Catalysed by urease subunit alpha: ureC (Cp3995_1973); urease subunit beta: ureB (Cp3995_1974); urease subunit gamma: ureA (Cp3995_1975).
* 2-Oxoglutarate => L-Glutamate. L-Alanine + 2-Oxoglutarate <=> Pyruvate + L-Glutamate (R00258, EC 2.6.1.2). Catalysed by alanine-synthesizing transaminase: aspC (Cp3995_1978).

Name of this pathway: Arginine biosynthesis - Corynebacterium pseudotuberculosis 3/99-5
KEGG pathway cpl00220
Class: Metabolism > Amino acid metabolism

Modules complete in this genome
* Ornithine biosynthesis, glutamate => ornithine (M00028)
* Arginine biosynthesis, ornithine => arginine (M00844)
